One subsystem of eco_living2 (igem2016-uoft-drylab/gol_FBA), a genome-scale metabolic model of Escherichia coli str. K-12 substr. MG1655: 134 reactions and 53 genes.

1. 3-oxoacyl-[acyl-carrier-protein] reductase (n-C4:0), EC 1.1.1.100
   Acetoacetyl-ACP + H+ + Nicotinamide adenine dinucleotide phosphate - reduced <=> (3R)-3-Hydroxyacyl-[acyl-carrier protein] + Nicotinamide adenine dinucleotide phosphate  (cytoplasm)
   Genes: fabG

2. 3-hydroxyacyl-[acyl-carrier-protein] dehydratase (n-C4:0), EC 4.2.1.58
   (3R)-3-Hydroxyacyl-[acyl-carrier protein] => But-2-enoyl-[acyl-carrier protein] + H2O  (cytoplasm)
   Genes: fabA or fabZ

3. enoyl-[acyl-carrier-protein] reductase (NADH) (n-C4:0), EC 1.3.1.9
   Nicotinamide adenine dinucleotide - reduced + But-2-enoyl-[acyl-carrier protein] + H+ => Butyryl-ACP (n-C4:0ACP) + Nicotinamide adenine dinucleotide  (cytoplasm)
   Genes: fabI

4. 3-oxoacyl-[acyl-carrier-protein] synthase (n-C6:0), EC 2.3.1.41
   H+ + Malonyl-[acyl-carrier protein] + Butyryl-ACP (n-C4:0ACP) => acyl carrier protein + 3-Oxohexanoyl-[acyl-carrier protein] + CO2  (cytoplasm)
   Genes: fabF or fabB

5. 3-oxoacyl-[acyl-carrier-protein] reductase (n-C6:0), EC 1.1.1.100
   3-Oxohexanoyl-[acyl-carrier protein] + Nicotinamide adenine dinucleotide phosphate - reduced + H+ <=> Nicotinamide adenine dinucleotide phosphate + (R)-3-Hydroxyhexanoyl-[acyl-carrier protein]  (cytoplasm)
   Genes: fabG

6. 3-hydroxyacyl-[acyl-carrier-protein] dehydratase (n-C6:0), EC 4.2.1.58
   (R)-3-Hydroxyhexanoyl-[acyl-carrier protein] => trans-Hex-2-enoyl-[acyl-carrier protein] + H2O  (cytoplasm)
   Genes: fabA or fabZ

7. enoyl-[acyl-carrier-protein] reductase (NADH) (n-C6:0), EC 1.3.1.9
   Nicotinamide adenine dinucleotide - reduced + trans-Hex-2-enoyl-[acyl-carrier protein] + H+ => Hexanoyl-ACP (n-C6:0ACP) + Nicotinamide adenine dinucleotide  (cytoplasm)
   Genes: fabI

8. 3-oxoacyl-[acyl-carrier-protein] synthase (n-C8:0), EC 2.3.1.41
   H+ + Hexanoyl-ACP (n-C6:0ACP) + Malonyl-[acyl-carrier protein] => 3-Oxooctanoyl-[acyl-carrier protein] + acyl carrier protein + CO2  (cytoplasm)
   Genes: fabB or fabF

9. 3-oxoacyl-[acyl-carrier-protein] reductase (n-C8:0), EC 1.1.1.100
   3-Oxooctanoyl-[acyl-carrier protein] + H+ + Nicotinamide adenine dinucleotide phosphate - reduced <=> (R)-3-Hydroxyoctanoyl-[acyl-carrier protein] + Nicotinamide adenine dinucleotide phosphate  (cytoplasm)
   Genes: fabG

10. 3-hydroxyacyl-[acyl-carrier-protein] dehydratase (n-C8:0), EC 4.2.1.58
   (R)-3-Hydroxyoctanoyl-[acyl-carrier protein] => trans-Oct-2-enoyl-[acyl-carrier protein] + H2O  (cytoplasm)
   Genes: fabA or fabZ

11. enoyl-[acyl-carrier-protein] reductase (NADH) (n-C8:0), EC 1.3.1.9
   Nicotinamide adenine dinucleotide - reduced + H+ + trans-Oct-2-enoyl-[acyl-carrier protein] => Octanoyl-ACP (n-C8:0ACP) + Nicotinamide adenine dinucleotide  (cytoplasm)
   Genes: fabI

12. 3-oxoacyl-[acyl-carrier-protein] synthase (n-C10:0), EC 2.3.1.41
   H+ + Malonyl-[acyl-carrier protein] + Octanoyl-ACP (n-C8:0ACP) => 3-Oxodecanoyl-[acyl-carrier protein] + acyl carrier protein + CO2  (cytoplasm)
   Genes: fabB or fabF

13. 3-oxoacyl-[acyl-carrier-protein] reductase (n-C10:0), EC 1.1.1.100
   3-Oxodecanoyl-[acyl-carrier protein] + H+ + Nicotinamide adenine dinucleotide phosphate - reduced <=> Nicotinamide adenine dinucleotide phosphate + (R)-3-Hydroxydecanoyl-[acyl-carrier protein]  (cytoplasm)
   Genes: fabG

14. 3-hydroxyacyl-[acyl-carrier-protein] dehydratase (n-C10:0), EC 4.2.1.60
   (R)-3-Hydroxydecanoyl-[acyl-carrier protein] => trans-Dec-2-enoyl-[acyl-carrier protein] + H2O  (cytoplasm)
   Genes: fabA or fabZ

15. enoyl-[acyl-carrier-protein] reductase (NADH) (n-C10:0), EC 1.3.1.9
   Nicotinamide adenine dinucleotide - reduced + trans-Dec-2-enoyl-[acyl-carrier protein] + H+ => Decanoyl-ACP (n-C10:0ACP) + Nicotinamide adenine dinucleotide  (cytoplasm)
   Genes: fabI

16. 3-oxoacyl-[acyl-carrier-protein] synthase (n-C12:0), EC 2.3.1.41
   H+ + Malonyl-[acyl-carrier protein] + Decanoyl-ACP (n-C10:0ACP) => 3-Oxododecanoyl-[acyl-carrier protein] + acyl carrier protein + CO2  (cytoplasm)
   Genes: fabF or fabB

17. 3-oxoacyl-[acyl-carrier-protein] reductase (n-C12:0), EC 1.1.1.100
   3-Oxododecanoyl-[acyl-carrier protein] + H+ + Nicotinamide adenine dinucleotide phosphate - reduced <=> (R)-3-Hydroxydodecanoyl-[acyl-carrier protein] + Nicotinamide adenine dinucleotide phosphate  (cytoplasm)
   Genes: fabG

18. 3-hydroxyacyl-[acyl-carrier-protein] dehydratase (n-C12:0), EC 4.2.1.61
   (R)-3-Hydroxydodecanoyl-[acyl-carrier protein] => trans-Dodec-2-enoyl-[acyl-carrier protein] + H2O  (cytoplasm)
   Genes: fabZ or fabA

19. enoyl-[acyl-carrier-protein] reductase (NADH) (n-C12:0), EC 1.3.1.9
   Nicotinamide adenine dinucleotide - reduced + trans-Dodec-2-enoyl-[acyl-carrier protein] + H+ => Dodecanoyl-ACP (n-C12:0ACP) + Nicotinamide adenine dinucleotide  (cytoplasm)
   Genes: fabI

20. 3-oxoacyl-[acyl-carrier-protein] synthase (n-C14:0), EC 2.3.1.41
   H+ + Malonyl-[acyl-carrier protein] + Dodecanoyl-ACP (n-C12:0ACP) => 3-Oxotetradecanoyl-[acyl-carrier protein] + acyl carrier protein + CO2  (cytoplasm)
   Genes: fabB or fabF

21. 3-oxoacyl-[acyl-carrier-protein] reductase (n-C14:0), EC 1.1.1.100
   3-Oxotetradecanoyl-[acyl-carrier protein] + H+ + Nicotinamide adenine dinucleotide phosphate - reduced <=> (R)-3-Hydroxytetradecanoyl-[acyl-carrier protein] + Nicotinamide adenine dinucleotide phosphate  (cytoplasm)
   Genes: fabG

22. 3-hydroxyacyl-[acyl-carrier-protein] dehydratase (n-C14:0), EC 4.2.1.61
   (R)-3-Hydroxytetradecanoyl-[acyl-carrier protein] => trans-Tetradec-2-enoyl-[acyl-carrier protein] + H2O  (cytoplasm)
   Genes: fabA or fabZ

23. enoyl-[acyl-carrier-protein] reductase (NADH) (n-C14:0), EC 1.3.1.9
   Nicotinamide adenine dinucleotide - reduced + H+ + trans-Tetradec-2-enoyl-[acyl-carrier protein] => Myristoyl-ACP (n-C14:0ACP) + Nicotinamide adenine dinucleotide  (cytoplasm)
   Genes: fabI

24. 3-oxoacyl-[acyl-carrier-protein] synthase (n-C16:0), EC 2.3.1.41
   H+ + Myristoyl-ACP (n-C14:0ACP) + Malonyl-[acyl-carrier protein] => 3-Oxohexadecanoyl-[acyl-carrier protein] + acyl carrier protein + CO2  (cytoplasm)
   Genes: fabB or fabF

25. 3-oxoacyl-[acyl-carrier-protein] reductase (n-C16:0), EC 1.1.1.100
   H+ + 3-Oxohexadecanoyl-[acyl-carrier protein] + Nicotinamide adenine dinucleotide phosphate - reduced <=> R-3-hydroxypalmitoyl-[acyl-carrier protein] + Nicotinamide adenine dinucleotide phosphate  (cytoplasm)
   Genes: fabG

26. 3-hydroxyacyl-[acyl-carrier-protein] dehydratase (n-C16:0), EC 4.2.1.61
   R-3-hydroxypalmitoyl-[acyl-carrier protein] => trans-Hexadec-2-enoyl-[acyl-carrier protein] + H2O  (cytoplasm)
   Genes: fabA or fabZ

27. enoyl-[acyl-carrier-protein] reductase (NADH) (n-C16:0), EC 1.3.1.9
   Nicotinamide adenine dinucleotide - reduced + H+ + trans-Hexadec-2-enoyl-[acyl-carrier protein] => Palmitoyl-ACP (n-C16:0ACP) + Nicotinamide adenine dinucleotide  (cytoplasm)
   Genes: fabI

28. 3-oxoacyl-[acyl-carrier-protein] synthase (n-C18:0), EC 2.3.1.41
   H+ + Malonyl-[acyl-carrier protein] + Palmitoyl-ACP (n-C16:0ACP) => 3-Oxooctadecanoyl-[acyl-carrier protein] + acyl carrier protein + CO2  (cytoplasm)
   Genes: fabF or fabB

29. 3-oxoacyl-[acyl-carrier-protein] reductase (n-C18:0), EC 1.1.1.100
   H+ + 3-Oxooctadecanoyl-[acyl-carrier protein] + Nicotinamide adenine dinucleotide phosphate - reduced <=> (R)-3-Hydroxyoctadecanoyl-[acyl-carrier protein] + Nicotinamide adenine dinucleotide phosphate  (cytoplasm)
   Genes: fabG

30. 3-hydroxyacyl-[acyl-carrier-protein] dehydratase (n-C18:0), EC 4.2.1.61
   (R)-3-Hydroxyoctadecanoyl-[acyl-carrier protein] => trans-octadec-2-enoyl-[acyl-carrier protein] + H2O  (cytoplasm)
   Genes: fabA or fabZ

31. enoyl-[acyl-carrier-protein] reductase (NADH) (n-C18:0), EC 1.3.1.9
   Nicotinamide adenine dinucleotide - reduced + trans-octadec-2-enoyl-[acyl-carrier protein] + H+ => Octadecanoyl-ACP (n-C18:0ACP) + Nicotinamide adenine dinucleotide  (cytoplasm)
   Genes: fabI

32. enoyl-[acyl-carrier-protein] reductase (NADPH) (n-C18:0), EC 1.3.1.10
   trans-octadec-2-enoyl-[acyl-carrier protein] + H+ + Nicotinamide adenine dinucleotide phosphate - reduced => Octadecanoyl-ACP (n-C18:0ACP) + Nicotinamide adenine dinucleotide phosphate  (cytoplasm)
   Genes: fabI

33. acyl-[acyl-carrier-protein] synthetase (n-C14:0), EC 6.2.1.20
   tetradecanoate (n-C14:0) + acyl carrier protein + ATP => Myristoyl-ACP (n-C14:0ACP) + Diphosphate + AMP  (cytoplasm)
   Genes: aas and acpP

34. fatty-acyl-ACP hydrolase, EC 3.1.2.14
   Myristoyl-ACP (n-C14:0ACP) + H2O => H+ + acyl carrier protein + tetradecanoate (n-C14:0)  (cytoplasm)
   Genes: acpH

35. acyl-[acyl-carrier-protein] synthetase  (n-C14:1), EC 6.2.1.20
   acyl carrier protein + tetradecenoate (n-C14:1) + ATP => cis-tetradec-7-enoyl-[acyl-carrier protein] (n-C14:1) + Diphosphate + AMP  (cytoplasm)
   Genes: aas and acpP

36. 3-oxoacyl-[acyl-carrier-protein] synthase (n-C16:1), EC 2.3.1.41
   H+ + cis-tetradec-7-enoyl-[acyl-carrier protein] (n-C14:1) + Malonyl-[acyl-carrier protein] => 3-oxo-cis-palm-9-eoyl-[acyl-carrier protein] + acyl carrier protein + CO2  (cytoplasm)
   Genes: fabB

37. 3-oxoacyl-[acyl-carrier-protein] reductase (n-C16:1), EC 1.1.1.100
   3-oxo-cis-palm-9-eoyl-[acyl-carrier protein] + H+ + Nicotinamide adenine dinucleotide phosphate - reduced => (R)-3-hydroxy-cis-palm-9-eoyl-[acyl-carrier protein] + Nicotinamide adenine dinucleotide phosphate  (cytoplasm)
   Genes: fabG

38. 3-hydroxyacyl-[acyl-carrier-protein] dehydratase (n-C16:1), EC 4.2.1.61
   (R)-3-hydroxy-cis-palm-9-eoyl-[acyl-carrier protein] => H2O + trans-3-cis-9-palmitoleoyl-[acyl-carrier protein]  (cytoplasm)
   Genes: fabZ or fabA

39. enoyl-[acyl-carrier-protein] reductase (NADH) (n-C16:1), EC 1.3.1.9
   Nicotinamide adenine dinucleotide - reduced + trans-3-cis-9-palmitoleoyl-[acyl-carrier protein] + H+ => cis-hexadec-9-enoyl-[acyl-carrier protein] (n-C16:1) + Nicotinamide adenine dinucleotide  (cytoplasm)
   Genes: fabI

40. 3-oxoacyl-[acyl-carrier-protein] synthase (n-C18:1), EC 2.3.1.41
   H+ + cis-hexadec-9-enoyl-[acyl-carrier protein] (n-C16:1) + Malonyl-[acyl-carrier protein] => 3-oxo-cis-vacc-11-enoyl-[acyl-carrier protein] + acyl carrier protein + CO2  (cytoplasm)
   Genes: fabF

41. 3-oxoacyl-[acyl-carrier-protein] reductase (n-C18:1), EC 1.1.1.100
   Nicotinamide adenine dinucleotide phosphate - reduced + 3-oxo-cis-vacc-11-enoyl-[acyl-carrier protein] + H+ => (R)-3-hydroxy-cis-vacc-11-enoyl-[acyl-carrier protein] + Nicotinamide adenine dinucleotide phosphate  (cytoplasm)
   Genes: fabG

42. 3-hydroxyacyl-[acyl-carrier-protein] dehydratase (n-C18:1), EC 4.2.1.61
   (R)-3-hydroxy-cis-vacc-11-enoyl-[acyl-carrier protein] => trans-3-cis-11-vacceoyl-[acyl-carrier protein] + H2O  (cytoplasm)
   Genes: fabA or fabZ

43. enoyl-[acyl-carrier-protein] reductase (NADH) (n-C18:1), EC 1.3.1.9
   Nicotinamide adenine dinucleotide - reduced + H+ + trans-3-cis-11-vacceoyl-[acyl-carrier protein] => Nicotinamide adenine dinucleotide + cis-octadec-11-enoyl-[acyl-carrier protein] (n-C18:1)  (cytoplasm)
   Genes: fabI

44. enoyl-[acyl-carrier-protein] reductase (NADPH) (n-C18:1), EC 1.3.1.10
   H+ + Nicotinamide adenine dinucleotide phosphate - reduced + trans-3-cis-11-vacceoyl-[acyl-carrier protein] => Nicotinamide adenine dinucleotide phosphate + cis-octadec-11-enoyl-[acyl-carrier protein] (n-C18:1)  (cytoplasm)
   Genes: fabI

45. acyl-[acyl-carrier-protein] synthetase  (n-C16:0), EC 6.2.1.20
   Hexadecanoate (n-C16:0) + acyl carrier protein + ATP => Diphosphate + AMP + Palmitoyl-ACP (n-C16:0ACP)  (cytoplasm)
   Genes: aas and acpP

46. fatty-acyl-ACP hydrolase, EC 3.1.2.14
   Palmitoyl-ACP (n-C16:0ACP) + H2O => acyl carrier protein + Hexadecanoate (n-C16:0) + H+  (cytoplasm)
   Genes: acpH

47. acyl-[acyl-carrier-protein] synthetase  (n-C16:1), EC 6.2.1.20
   Hexadecenoate (n-C16:1) + acyl carrier protein + ATP => cis-hexadec-9-enoyl-[acyl-carrier protein] (n-C16:1) + Diphosphate + AMP  (cytoplasm)
   Genes: aas and acpP

48. fatty-acyl-ACP hydrolase, EC 3.1.2.14
   H2O + cis-hexadec-9-enoyl-[acyl-carrier protein] (n-C16:1) => Hexadecenoate (n-C16:1) + H+ + acyl carrier protein  (cytoplasm)
   Genes: acpH

49. acyl-[acyl-carrier-protein] synthetase  (n-C18:1), EC 6.2.1.20
   acyl carrier protein + octadecenoate (n-C18:1) + ATP => Diphosphate + AMP + cis-octadec-11-enoyl-[acyl-carrier protein] (n-C18:1)  (cytoplasm)
   Genes: aas and acpP

50. acyl-[acyl-carrier-protein] synthetase  (n-C18:0), EC 6.2.1.20
   octadecanoate (n-C18:0) + ATP + acyl carrier protein => Diphosphate + Octadecanoyl-ACP (n-C18:0ACP) + AMP  (cytoplasm)
   Genes: aas and acpP

51. acyl-[acyl-carrier-protein] synthetase  (n-C12:0), EC 6.2.1.20
   acyl carrier protein + Dodecanoate (n-C12:0) + ATP => Dodecanoyl-ACP (n-C12:0ACP) + Diphosphate + AMP  (cytoplasm)
   Genes: aas and acpP

52. fatty-acyl-ACP hydrolase, EC 3.1.2.14
   Dodecanoyl-ACP (n-C12:0ACP) + H2O => Dodecanoate (n-C12:0) + acyl carrier protein + H+  (cytoplasm)
   Genes: acpH

53. acyl-[acyl-carrier-protein] synthetase  (n-C10:0), EC 6.2.1.20
   acyl carrier protein + Decanoate (n-C10:0) + ATP => Decanoyl-ACP (n-C10:0ACP) + Diphosphate + AMP  (cytoplasm)
   Genes: aas and acpP

54. fatty-acyl-ACP hydrolase, EC 3.1.2.14
   Decanoyl-ACP (n-C10:0ACP) + H2O => Decanoate (n-C10:0) + H+ + acyl carrier protein  (cytoplasm)
   Genes: acpH

55. acyl-[acyl-carrier-protein] synthetase  (n-C8:0), EC 6.2.1.20
   octanoate (n-C8:0) + acyl carrier protein + ATP => Octanoyl-ACP (n-C8:0ACP) + Diphosphate + AMP  (cytoplasm)
   Genes: aas and acpP

56. fatty-acyl-ACP hydrolase, EC 3.1.2.14
   Octanoyl-ACP (n-C8:0ACP) + H2O => H+ + acyl carrier protein + octanoate (n-C8:0)  (cytoplasm)
   Genes: acpH

57. enoyl-[acyl-carrier-protein] reductase (NADPH) (n-C16:1), EC 1.3.1.10
   trans-3-cis-9-palmitoleoyl-[acyl-carrier protein] + H+ + Nicotinamide adenine dinucleotide phosphate - reduced => cis-hexadec-9-enoyl-[acyl-carrier protein] (n-C16:1) + Nicotinamide adenine dinucleotide phosphate  (cytoplasm)
   Genes: fabI

58. fatty-acyl-ACP hydrolase, EC 3.1.2.14
   H2O + cis-tetradec-7-enoyl-[acyl-carrier protein] (n-C14:1) => acyl carrier protein + H+ + tetradecenoate (n-C14:1)  (cytoplasm)
   Genes: acpH

59. enoyl-[acyl-carrier-protein] reductase (NADPH) (n-C16:0), EC 1.3.1.10
   Nicotinamide adenine dinucleotide phosphate - reduced + H+ + trans-Hexadec-2-enoyl-[acyl-carrier protein] => Palmitoyl-ACP (n-C16:0ACP) + Nicotinamide adenine dinucleotide phosphate  (cytoplasm)
   Genes: fabI

60. enoyl-[acyl-carrier-protein] reductase (NADPH) (n-C14:0), EC 1.3.1.10
   Nicotinamide adenine dinucleotide phosphate - reduced + H+ + trans-Tetradec-2-enoyl-[acyl-carrier protein] => Myristoyl-ACP (n-C14:0ACP) + Nicotinamide adenine dinucleotide phosphate  (cytoplasm)
   Genes: fabI

61. enoyl-[acyl-carrier-protein] reductase (NADPH) (n-C12:0), EC 1.3.1.10
   trans-Dodec-2-enoyl-[acyl-carrier protein] + H+ + Nicotinamide adenine dinucleotide phosphate - reduced => Dodecanoyl-ACP (n-C12:0ACP) + Nicotinamide adenine dinucleotide phosphate  (cytoplasm)
   Genes: fabI

62. enoyl-[acyl-carrier-protein] reductase (NADPH) (n-C10:0), EC 1.3.1.10
   trans-Dec-2-enoyl-[acyl-carrier protein] + H+ + Nicotinamide adenine dinucleotide phosphate - reduced => Decanoyl-ACP (n-C10:0ACP) + Nicotinamide adenine dinucleotide phosphate  (cytoplasm)
   Genes: fabI

63. trans-2-decenoyl-ACP isomerase
   trans-Dec-2-enoyl-[acyl-carrier protein] <=> cis-dec-3-enoyl-[acyl-carrier protein] (n-C10:1)  (cytoplasm)
   Genes: fabA

64. 3-oxoacyl-[acyl-carrier-protein] synthase (n-C12:1), EC 2.3.1.41
   H+ + Malonyl-[acyl-carrier protein] + cis-dec-3-enoyl-[acyl-carrier protein] (n-C10:1) => 3-oxo-cis-dodec-5-enoyl-[acyl-carrier protein] + acyl carrier protein + CO2  (cytoplasm)
   Genes: fabB

65. 3-oxoacyl-[acyl-carrier-protein] reductase (n-C12:1), EC 1.1.1.100
   3-oxo-cis-dodec-5-enoyl-[acyl-carrier protein] + H+ + Nicotinamide adenine dinucleotide phosphate - reduced => (R)-3-hydroxy-cis-dodec-5-enoyl-[acyl-carrier protein] + Nicotinamide adenine dinucleotide phosphate  (cytoplasm)
   Genes: fabG

66. 3-hydroxyacyl-[acyl-carrier-protein] dehydratase (n-C12:1), EC 4.2.1.61
   (R)-3-hydroxy-cis-dodec-5-enoyl-[acyl-carrier protein] => trans-3-cis-5-dodecenoyl-[acyl-carrier protein] + H2O  (cytoplasm)
   Genes: fabZ or fabA

67. enoyl-[acyl-carrier-protein] reductase (NADH) (n-C12:1), EC 1.3.1.9
   Nicotinamide adenine dinucleotide - reduced + H+ + trans-3-cis-5-dodecenoyl-[acyl-carrier protein] => Nicotinamide adenine dinucleotide + cis-dodec-5-enoyl-[acyl-carrier protein] (n-C12:1)  (cytoplasm)
   Genes: fabI

68. 3-oxoacyl-[acyl-carrier-protein] synthase (n-C14:1), EC 2.3.1.41
   H+ + cis-dodec-5-enoyl-[acyl-carrier protein] (n-C12:1) + Malonyl-[acyl-carrier protein] => 3-oxo-cis-myristol-7-eoyl-[acyl-carrier protein] + acyl carrier protein + CO2  (cytoplasm)
   Genes: fabB

69. 3-oxoacyl-[acyl-carrier-protein] reductase (n-C14:1), EC 1.1.1.100
   3-oxo-cis-myristol-7-eoyl-[acyl-carrier protein] + H+ + Nicotinamide adenine dinucleotide phosphate - reduced => (R)-3-hydroxy-cis-myristol-7-eoyl-[acyl-carrier protein] + Nicotinamide adenine dinucleotide phosphate  (cytoplasm)
   Genes: fabG

70. 3-hydroxyacyl-[acyl-carrier-protein] dehydratase (n-C14:1), EC 4.2.1.61
   (R)-3-hydroxy-cis-myristol-7-eoyl-[acyl-carrier protein] => trans-3-cis-7-myristoleoyl-[acyl-carrier protein] + H2O  (cytoplasm)
   Genes: fabA or fabZ

71. enoyl-[acyl-carrier-protein] reductase (NADH) (n-C14:1), EC 1.3.1.9
   Nicotinamide adenine dinucleotide - reduced + H+ + trans-3-cis-7-myristoleoyl-[acyl-carrier protein] => Nicotinamide adenine dinucleotide + cis-tetradec-7-enoyl-[acyl-carrier protein] (n-C14:1)  (cytoplasm)
   Genes: fabI

72. enoyl-[acyl-carrier-protein] reductase (NADPH) (n-C14:1), EC 1.3.1.10
   Nicotinamide adenine dinucleotide phosphate - reduced + H+ + trans-3-cis-7-myristoleoyl-[acyl-carrier protein] => Nicotinamide adenine dinucleotide phosphate + cis-tetradec-7-enoyl-[acyl-carrier protein] (n-C14:1)  (cytoplasm)
   Genes: fabI

73. enoyl-[acyl-carrier-protein] reductase (NADPH) (n-C12:1), EC 1.3.1.10
   H+ + Nicotinamide adenine dinucleotide phosphate - reduced + trans-3-cis-5-dodecenoyl-[acyl-carrier protein] => Nicotinamide adenine dinucleotide phosphate + cis-dodec-5-enoyl-[acyl-carrier protein] (n-C12:1)  (cytoplasm)
   Genes: fabI

74. enoyl-[acyl-carrier-protein] reductase (NADPH) (n-C8:0), EC 1.3.1.10
   Nicotinamide adenine dinucleotide phosphate - reduced + H+ + trans-Oct-2-enoyl-[acyl-carrier protein] => Octanoyl-ACP (n-C8:0ACP) + Nicotinamide adenine dinucleotide phosphate  (cytoplasm)
   Genes: fabI

75. enoyl-[acyl-carrier-protein] reductase (NADPH) (n-C6:0), EC 1.3.1.10
   trans-Hex-2-enoyl-[acyl-carrier protein] + H+ + Nicotinamide adenine dinucleotide phosphate - reduced => Hexanoyl-ACP (n-C6:0ACP) + Nicotinamide adenine dinucleotide phosphate  (cytoplasm)
   Genes: fabI

76. enoyl-[acyl-carrier-protein] reductase (NADPH) (n-C4:0), EC 1.3.1.10
   H+ + But-2-enoyl-[acyl-carrier protein] + Nicotinamide adenine dinucleotide phosphate - reduced => Butyryl-ACP (n-C4:0ACP) + Nicotinamide adenine dinucleotide phosphate  (cytoplasm)
   Genes: fabI

77. D-alanine-D-alanine ligase (reversible), EC 6.3.2.4
   2 D-Alanine + ATP <=> H+ + ADP + D-Alanyl-D-alanine + Phosphate  (cytoplasm)
   Genes: ddlA or ddlB

78. UDP-N-acetylmuramoyl-L-alanyl-D-glutamyl-meso-2,6-diaminopimeloyl-D-alanyl-D-alanine synthetase, EC 6.3.2.15
   UDP-N-acetylmuramoyl-L-alanyl-D-gamma-glutamyl-meso-2,6-diaminopimelate + ATP + D-Alanyl-D-alanine => H+ + ADP + UDP-N-acetylmuramoyl-L-alanyl-D-glutamyl-meso-2,6-diaminopimeloyl-D-alanyl-D-alanine + Phosphate  (cytoplasm)
   Genes: murF

79. phospho-N-acetylmuramoyl-pentapeptide-transferase (meso-2,6-diaminopimelate), EC 2.7.8.13
   Undecaprenyl phosphate + UDP-N-acetylmuramoyl-L-alanyl-D-glutamyl-meso-2,6-diaminopimeloyl-D-alanyl-D-alanine => Undecaprenyl-diphospho-N-acetylmuramoyl-L-alanyl-D-glutamyl-meso-2,6-diaminopimeloyl-D-alanyl-D-alanine + UMP  (cytoplasm)
   Genes: mraY

80. UDP-N-acetylglucosamine-N-acetylmuramyl-(pentapeptide)pyrophosphoryl-undecaprenol N-acetylglucosamine transferase, EC 2.4.1.227
   UDP-N-acetyl-D-glucosamine + Undecaprenyl-diphospho-N-acetylmuramoyl-L-alanyl-D-glutamyl-meso-2,6-diaminopimeloyl-D-alanyl-D-alanine => Undecaprenyl-diphospho-N-acetylmuramoyl-(N-acetylglucosamine)-L-ala-D-glu-meso-2,6-diaminopimeloyl-D-ala-D-ala + UDP + H+  (cytoplasm)
   Genes: murG

81. Ethanolamine ammonia-lyase, EC 4.3.1.7
   Ethanolamine => Ammonium + Acetaldehyde  (cytoplasm)
   Genes: eutC and eutB

82. fatty-acid-CoA ligase (decanoate transport via vectoral Co-A coupling), EC 6.2.1.3
   H+ [periplasm] + Coenzyme A [cytoplasm] + ATP [cytoplasm] + Decanoate (n-C10:0) [periplasm] => H+ [cytoplasm] + Diphosphate [cytoplasm] + AMP [cytoplasm] + Decanoyl-CoA (n-C10:0CoA) [cytoplasm]
   Genes: fadD or fadK

83. fatty-acid-CoA thioesterase (decanoate), EC 3.1.2.2
   Decanoyl-CoA (n-C10:0CoA) + H2O => Coenzyme A + Decanoate (n-C10:0) + H+  (cytoplasm)
   Genes: tesB

84. fatty-acid-CoA ligase (dodecanoate transport via vectoral Co-A coupling), EC 6.2.1.3
   H+ [periplasm] + Coenzyme A [cytoplasm] + Dodecanoate (n-C12:0) [periplasm] + ATP [cytoplasm] => Dodecanoyl-CoA (n-C12:0CoA) [cytoplasm] + H+ [cytoplasm] + AMP [cytoplasm] + Diphosphate [cytoplasm]
   Genes: fadK or fadD

85. fatty-acid-CoA thioesterase (dodecanoate), EC 3.1.2.2
   Dodecanoyl-CoA (n-C12:0CoA) + H2O => Coenzyme A + Dodecanoate (n-C12:0) + H+  (cytoplasm)
   Genes: tesB

86. fatty-acid-CoA ligase (tetradecanoate transport via vectoral Co-A coupling), EC 6.2.1.3
   H+ [periplasm] + Coenzyme A [cytoplasm] + ATP [cytoplasm] + tetradecanoate (n-C14:0) [periplasm] => H+ [cytoplasm] + AMP [cytoplasm] + Tetradecanoyl-CoA (n-C14:0CoA) [cytoplasm] + Diphosphate [cytoplasm]
   Genes: fadK or fadD

87. fatty-acid-CoA thioesterase (tetradecanoate), EC 3.1.2.2
   Tetradecanoyl-CoA (n-C14:0CoA) + H2O => Coenzyme A + H+ + tetradecanoate (n-C14:0)  (cytoplasm)
   Genes: tesB

88. fatty-acid-CoA ligase (tetradecenoate transport via vectoral Co-A coupling), EC 6.2.1.3
   tetradecenoate (n-C14:1) [periplasm] + H+ [periplasm] + Coenzyme A [cytoplasm] + ATP [cytoplasm] => H+ [cytoplasm] + Tetradecenoyl-CoA (n-C14:1CoA) [cytoplasm] + Diphosphate [cytoplasm] + AMP [cytoplasm]
   Genes: fadK or fadD

89. fatty-acid-CoA thioesterase (tetradecenoate)
   H2O + Tetradecenoyl-CoA (n-C14:1CoA) => Coenzyme A + H+ + tetradecenoate (n-C14:1)  (cytoplasm)
   Genes: tesB

90. fatty-acid-CoA ligase (hexadecanoate transport via vectoral Co-A coupling), EC 6.2.1.3
   Coenzyme A [cytoplasm] + H+ [periplasm] + Hexadecanoate (n-C16:0) [periplasm] + ATP [cytoplasm] => H+ [cytoplasm] + Palmitoyl-CoA (n-C16:0CoA) [cytoplasm] + Diphosphate [cytoplasm] + AMP [cytoplasm]
   Genes: fadK or fadD

91. fatty-acid-CoA thioesterase (hexadecanoate), EC 3.1.2.2, 3.1.2.22
   H2O + Palmitoyl-CoA (n-C16:0CoA) => Coenzyme A + H+ + Hexadecanoate (n-C16:0)  (cytoplasm)
   Genes: tesB

92. fatty-acid-CoA ligase (hexadecenoate transport via vectoral Co-A coupling), EC 6.2.1.3
   Coenzyme A [cytoplasm] + H+ [periplasm] + ATP [cytoplasm] + Hexadecenoate (n-C16:1) [periplasm] => H+ [cytoplasm] + Hexadecenoyl-CoA (n-C16:1CoA) [cytoplasm] + Diphosphate [cytoplasm] + AMP [cytoplasm]
   Genes: fadD or fadK

93. fatty-acid-CoA thioesterase (hexadecenoate)
   Hexadecenoyl-CoA (n-C16:1CoA) + H2O => Coenzyme A + H+ + Hexadecenoate (n-C16:1)  (cytoplasm)
   Genes: tesB

94. fatty-acid-CoA ligase (octadecanoate transport via vectoral Co-A coupling), EC 6.2.1.3
   octadecanoate (n-C18:0) [periplasm] + Coenzyme A [cytoplasm] + H+ [periplasm] + ATP [cytoplasm] => H+ [cytoplasm] + Stearoyl-CoA (n-C18:0CoA) [cytoplasm] + Diphosphate [cytoplasm] + AMP [cytoplasm]
   Genes: fadK or fadD

95. fatty-acid-CoA thioesterase (octadecanoate), EC 3.1.2.2
   Stearoyl-CoA (n-C18:0CoA) + H2O => Coenzyme A + H+ + octadecanoate (n-C18:0)  (cytoplasm)
   Genes: tesB

96. fatty-acid-CoA ligase (octadecenoate transport via vectoral Co-A coupling), EC 6.2.1.3
   octadecenoate (n-C18:1) [periplasm] + H+ [periplasm] + Coenzyme A [cytoplasm] + ATP [cytoplasm] => Octadecenoyl-CoA (n-C18:1CoA) [cytoplasm] + H+ [cytoplasm] + Diphosphate [cytoplasm] + AMP [cytoplasm]
   Genes: fadD or fadK

97. fatty-acid-CoA thioesterase (octadecenoate)
   Octadecenoyl-CoA (n-C18:1CoA) + H2O => Coenzyme A + H+ + octadecenoate (n-C18:1)  (cytoplasm)
   Genes: tesB

98. fatty-acid-CoA ligase (hexanoate transport via vectoral Co-A coupling), EC 6.2.1.3
   Hexanoate (n-C6:0) [periplasm] + H+ [periplasm] + Coenzyme A [cytoplasm] + ATP [cytoplasm] => H+ [cytoplasm] + Hexanoyl-CoA (n-C6:0CoA) [cytoplasm] + Diphosphate [cytoplasm] + AMP [cytoplasm]
   Genes: fadD or fadK

99. fatty-acid-CoA thioesterase (hexanoate)
   H2O + Hexanoyl-CoA (n-C6:0CoA) => Coenzyme A + Hexanoate (n-C6:0) + H+  (cytoplasm)
   Genes: tesB

100. fatty-acid-CoA ligase (octanoate transport via vectoral Co-A coupling), EC 6.2.1.3
   octanoate (n-C8:0) [periplasm] + H+ [periplasm] + Coenzyme A [cytoplasm] + ATP [cytoplasm] => H+ [cytoplasm] + Diphosphate [cytoplasm] + AMP [cytoplasm] + Octanoyl-CoA (n-C8:0CoA) [cytoplasm]
   Genes: fadD or fadK

101. fatty-acid-CoA thioesterase (octanoate)
   H2O + Octanoyl-CoA (n-C8:0CoA) => Coenzyme A + H+ + octanoate (n-C8:0)  (cytoplasm)
   Genes: tesB

102. glucosamine-1-phosphate N-acetyltransferase, EC 2.3.1.157
   D-Glucosamine 1-phosphate + Acetyl-CoA => N-Acetyl-D-glucosamine 1-phosphate + Coenzyme A + H+  (cytoplasm)
   Genes: glmU

103. UDP-N-acetylglucosamine diphosphorylase, EC 2.7.7.23
   N-Acetyl-D-glucosamine 1-phosphate + H+ + UTP => UDP-N-acetyl-D-glucosamine + Diphosphate  (cytoplasm)
   Genes: glmU

104. UDP-N-acetylglucosamine:undecaprenylphosphate N-acetylglucosamine -1-phosphate transferase
   UDP-N-acetyl-D-glucosamine + Undecaprenyl phosphate => Undecaprenyl diphospho N-acetyl-glucosamine + UMP  (cytoplasm)
   Genes: wecA

105. UDP-N-acetyl-D-mannosaminuronic acid transferase, EC 2.4.1.180
   Undecaprenyl diphospho N-acetyl-glucosamine + UDP-N-acetyl-D-mannosaminouronate => Undecaprenyl-diphospho-N-acetylglucosamine-N-acetylmannosaminuronate + H+ + UDP  (cytoplasm)
   Genes: rffM

106. dTDP-N-4-acetamido-4,6-dideoxy-D-galactose transferase, EC 2.4.1.325
   Undecaprenyl-diphospho-N-acetylglucosamine-N-acetylmannosaminuronate + dTDP-4-acetamido-4,6-dideoxy-D-galactose => H+ + Undecaprenyl-diphospho N-acetylglucosamine-N-acetylmannosaminuronate-N-acetamido-4,6-dideoxy-D-galactose + dTDP  (cytoplasm)
   Genes: wecF

107. UDP-N-acetylglucosamine 2-epimerase, EC 5.1.3.14
   UDP-N-acetyl-D-glucosamine <=> UDP-N-acetyl-D-mannosamine  (cytoplasm)
   Genes: wecB

108. UDP-N-acetyl-D-mannosamine oxidoreductase, EC 1.1.1.336
   UDP-N-acetyl-D-mannosamine + H2O + 2 Nicotinamide adenine dinucleotide => 3 H+ + 2 Nicotinamide adenine dinucleotide - reduced + UDP-N-acetyl-D-mannosaminouronate  (cytoplasm)
   Genes: wecC

109. UDP-N-acetylglucosamine 1-carboxyvinyltransferase, EC 2.5.1.7
   UDP-N-acetyl-D-glucosamine + Phosphoenolpyruvate => UDP-N-acetyl-3-O-(1-carboxyvinyl)-D-glucosamine + Phosphate  (cytoplasm)
   Genes: murA

110. UDP-N-acetylenolpyruvoylglucosamine reductase, EC 1.1.1.158
   H+ + Nicotinamide adenine dinucleotide phosphate - reduced + UDP-N-acetyl-3-O-(1-carboxyvinyl)-D-glucosamine => Nicotinamide adenine dinucleotide phosphate + UDP-N-acetylmuramate  (cytoplasm)
   Genes: murB

111. UDP-N-acetylmuramoyl-L-alanine synthetase, EC 6.3.2.8
   UDP-N-acetylmuramate + L-Alanine + ATP => H+ + ADP + UDP-N-acetylmuramoyl-L-alanine + Phosphate  (cytoplasm)
   Genes: murC

112. UDP-N-acetylmuramoyl-L-alanyl-D-glutamate synthetase, EC 6.3.2.9
   UDP-N-acetylmuramoyl-L-alanine + ATP + D-Glutamate => H+ + ADP + Phosphate + UDP-N-acetylmuramoyl-L-alanyl-D-glutamate  (cytoplasm)
   Genes: murD

113. UDP-N-acetylmuramoyl-L-alanyl-D-glutamyl-meso-2,6-diaminopimelate synthetase, EC 6.3.2.13
   meso-2,6-Diaminoheptanedioate + ATP + UDP-N-acetylmuramoyl-L-alanyl-D-glutamate => H+ + UDP-N-acetylmuramoyl-L-alanyl-D-gamma-glutamyl-meso-2,6-diaminopimelate + ADP + Phosphate  (cytoplasm)
   Genes: murE

114. glucose-1-phosphate thymidylyltransferase, EC 2.7.7.24
   D-Glucose 1-phosphate + H+ + dTTP => dTDPglucose + Diphosphate  (cytoplasm)
   Genes: rfbA or rffH

115. dTDPglucose 4,6-dehydratase, EC 4.2.1.46
   dTDPglucose => dTDP-4-dehydro-6-deoxy-D-glucose + H2O  (cytoplasm)
   Genes: rffG or rfbB

116. dTDP-4-amino-4,6-dideoxy-D-glucose transaminase, EC 2.6.1.33
   dTDP-4-dehydro-6-deoxy-D-glucose + L-Glutamate => 2-Oxoglutarate + dTDP-4-amino-4,6-dideoxy-D-galactose  (cytoplasm)
   Genes: wecE

117. dTDP-4-amino-4,6-dideoxy-D-glucose acetyltransferase, EC 2.3.1.210
   Acetyl-CoA + dTDP-4-amino-4,6-dideoxy-D-galactose => Coenzyme A + H+ + dTDP-4-acetamido-4,6-dideoxy-D-galactose  (cytoplasm)
   Genes: rffC

118. dTDP-4-dehydrorhamnose 3,5-epimerase, EC 5.1.3.13
   dTDP-4-dehydro-6-deoxy-D-glucose => dTDP-4-dehydro-6-deoxy-L-mannose  (cytoplasm)
   Genes: rfbC

119. dTDP-4-dehydrorhamnose reductase, EC 1.1.1.133
   dTDP-4-dehydro-6-deoxy-L-mannose + H+ + Nicotinamide adenine dinucleotide phosphate - reduced => dTDP-L-rhamnose + Nicotinamide adenine dinucleotide phosphate  (cytoplasm)
   Genes: rfbD

120. UTP-glucose-1-phosphate uridylyltransferase (irreversible), EC 2.7.7.9
   H+ + D-Glucose 1-phosphate + UTP => Diphosphate + UDPglucose  (cytoplasm)
   Genes: galU

121. UDPglucose 6-dehydrogenase, EC 1.1.1.22
   H2O + UDPglucose + 2 Nicotinamide adenine dinucleotide => 3 H+ + 2 Nicotinamide adenine dinucleotide - reduced + UDP-D-glucuronate  (cytoplasm)
   Genes: ugd

122. glutamine-fructose-6-phosphate transaminase, EC 2.6.1.16
   L-Glutamine + D-Fructose 6-phosphate => D-Glucosamine 6-phosphate + L-Glutamate  (cytoplasm)
   Genes: glmS

123. phosphoglucosamine mutase, EC 5.4.2.10
   D-Glucosamine 1-phosphate <=> D-Glucosamine 6-phosphate  (cytoplasm)
   Genes: glmM

124. glutamate racemase, EC 5.1.1.3
   D-Glutamate <=> L-Glutamate  (cytoplasm)
   Genes: murI

125. myo-inositol 1-phosphatase, EC 3.1.3.25
   H2O + 1D-myo-Inositol 1-phosphate => myo-Inositol + Phosphate  (cytoplasm)
   Genes: suhB

126. undecaprenyl-diphosphatase, EC 3.6.1.27
   H2O + Undecaprenyl diphosphate => Undecaprenyl phosphate + H+ + Phosphate  (cytoplasm)
   Genes: ybjG or pgpB or bacA

127. undecaprenyl-diphosphatase (periplasm), EC 3.6.1.27
   Undecaprenyl diphosphate + H2O => Phosphate + Undecaprenyl phosphate + H+  (periplasm)
   Genes: pgpB or bacA or ybjG

128. UDPgalactopyranose mutase, EC 5.4.99.9
   UDPgalactose => UDP-D-galacto-1,4-furanose  (cytoplasm)
   Genes: glf

129. GDP-4-dehydro-6-deoxy-D-mannose epimerase, EC 5
   GDP-4-dehydro-6-deoxy-D-mannose => GDP-4-oxo-L-fucose  (cytoplasm)
   Genes: fcl

130. GDP-4-oxo-L-fucose reductase, EC 1.1.1.271
   GDP-4-oxo-L-fucose + H+ + Nicotinamide adenine dinucleotide phosphate - reduced => GDP-L-fucose + Nicotinamide adenine dinucleotide phosphate  (cytoplasm)
   Genes: fcl

131. GDP-mannose mannosyl hydrolase
   GDP-D-mannose + H2O => GDP + D-Mannose + H+  (cytoplasm)
   Genes: gmm

132. GDP-mannose phyrophosphatase, EC 3.6.1.-, 3.6.1.21
   GDP-D-mannose + H2O => D-Mannose 1-phosphate + GMP + 2 H+  (cytoplasm)
   Genes: nudK

133. mannose-1-phosphate guanylyltransferase (GDP), EC 2.7.7.22
   GDP + D-Mannose 1-phosphate + H+ => GDP-D-mannose + Phosphate  (cytoplasm)
   Genes: cpsB

134. GDP-D-mannose dehydratase, EC 4.2.1.47
   GDP-D-mannose => GDP-4-dehydro-6-deoxy-D-mannose + H2O  (cytoplasm)
   Genes: gmd

Genes: fabA, fabZ, fabG, fabB, fabF, aas, acpP, wecF, wecA, rffM, ddlA, ddlB, fabI, eutC, eutB, acpH, tesB, fadD, fadK, glmU, rfbA, rffH, galU, fcl, gmm, nudK, glmS, murI, gmd, cpsB, suhB, mraY, glmM, rffC, wecE, rfbC, rfbD, rffG, rfbB, murE, wecC, wecB, murA, murG, murD, murC, murB, ybjG, pgpB, bacA, glf, ugd, murF

Subsystem: Cell Envelope Biosynthesis